One subsystem of 5C01 (sirno/niche_expansion_data), a genome-scale metabolic model of an organism or community that the file does not name: 38 reactions and 35 genes.
The model file names no subsystems; reactions are grouped by the subsystem or pathway that their identifiers have in BiGG, VMH, KEGG or MetaCyc, so a group may be only a fragment of its pathway.

1. Arsenate reductase, EC 1.20.4.1
   Arsenate + 2 Reduced glutathione => Arsenite + Oxidized glutathione + H2O  (cytosol)
   Genes: SEED_fig_1060_9_peg_3122

2. Calcium / sodium antiporter (1:1)
   Calcium [cytosol] + Sodium [periplasm] <=> Sodium [cytosol] + Calcium [periplasm]
   Genes: SEED_fig_1060_9_peg_1213

3. Cadmium (+2) transport in via permease (no H+)
   Cadmium [periplasm] => Cadmium [cytosol]

4. Chloride transport out via proton antiport (2:1) (periplasm)
   H+ [cytosol] + 2 Chloride [periplasm] => 2 Chloride [cytosol] + H+ [periplasm]

5. Cobalt II transport via ABC system periplasm I
   ATP [cytosol] + H2O [cytosol] + Co2+ [periplasm] => ADP [cytosol] + Co2+ [cytosol] + H+ [cytosol] + Phosphate [cytosol]
   Genes: SEED_fig_1060_9_peg_3631

6. Cuprous Oxidase (Cu+1), EC 1.16.3
   4 Cu+ + 4 H+ + O2 => 4 Cu2+ + 2 H2O  (periplasm)
   Genes: SEED_fig_1060_9_peg_3178

7. FMNH2-dependent monooxygenase, EC 1.14.14.5
   Reduced FMN + Isethionic acid + O2 => FMN + Glycolaldehyde + H+ + H2O + Sulfite  (cytosol)

8. FMNH2-dependent monooxygenase (methanesulfonate), EC 1.14.14.5
   Reduced FMN + Methanesulfonate + O2 => Formaldehyde + FMN + H+ + H2O + Sulfite  (cytosol)

9. FMNH2-dependent monooxygenase (ethanesulfonate)
   Ethanesulfonate + Reduced FMN + O2 => Acetaldehyde + FMN + H+ + H2O + Sulfite  (cytosol)

10. FMNH2-dependent monooxygenase (butanesulfonate), EC 1.14.14.5
   Butanesulfonate + Reduced FMN + O2 => Butanal + FMN + H+ + H2O + Sulfite  (cytosol)

11. Iron (II) transport via ABC system (periplasm)
   ATP [cytosol] + H2O [cytosol] + Fe2+ [periplasm] => ADP [cytosol] + Fe2+ [cytosol] + H+ [cytosol] + Phosphate [cytosol]
   Genes: SEED_fig_1060_9_peg_2216 or SEED_fig_1060_9_peg_4643

12. Iron transport from ferric-dicitrate via ABC system (periplasm)
   ATP [cytosol] + H2O [cytosol] + Fe(III)dicitrate [periplasm] => ADP [cytosol] + 2 Citrate [cytosol] + Fe3+ [cytosol] + H+ [cytosol] + Phosphate [cytosol]
   Genes: SEED_fig_1060_9_peg_814

13. Fe-enterobactin transport via ABC system (periplasm), EC 3.6.3.34
   ATP [cytosol] + H2O [cytosol] + Fe-enterobactin [periplasm] => ADP [cytosol] + Fe-enterobactin [cytosol] + H+ [cytosol] + Phosphate [cytosol]
   Genes: SEED_fig_1060_9_peg_814

14. Fe-enterobactin reduction (Fe(III)-unloading)
   2 Fe-enterobactin + Reduced riboflavin => 2 Enterochelin + 2 Fe2+ + 2 H+ + Riboflavin  (cytosol)

15. Enterochelin Esterase, EC 3.1.1
   Enterochelin + 3 H2O => 3 2,3-dihydroxybenzoylserine + 3 H+  (cytosol)

16. Enterochelin transport (secretion periplasm)
   Enterochelin [periplasm] + H+ [periplasm] => H+ [cytosol] + Enterochelin [extracellular space]

17. Ferroxidase, EC 1.16.3.1
   4 Fe2+ + 4 H+ + O2 => 4 Fe3+ + 2 H2O  (periplasm)
   Genes: SEED_fig_1060_9_peg_3178

18. Iron (III) transport via ABC system (periplasm to cytoplasm), EC 3.6.3.30
   ATP [cytosol] + H2O [cytosol] + Fe3+ [periplasm] => ADP [cytosol] + Fe3+ [cytosol] + H+ [cytosol] + Phosphate [cytosol]
   Genes: SEED_fig_1060_9_peg_1216 and SEED_fig_1060_9_peg_4434 and SEED_fig_1060_9_peg_4437

19. Magnesium (Mg+2) transport in/out via proton antiport (periplasm)
   2 H+ [cytosol] + Magnesium [periplasm] <=> Magnesium [cytosol] + 2 H+ [periplasm]

20. Magnesium (Mg+2) ABC transporter (ubtake, periplasm), EC 3.6.3.2
   ATP [cytosol] + H2O [cytosol] + Magnesium [periplasm] => ADP [cytosol] + H+ [cytosol] + Magnesium [cytosol] + Phosphate [cytosol]
   Genes: SEED_fig_1060_9_peg_3247

21. Molybdate transport via ABC system (periplasm), EC 3.6.3.29
   ATP [cytosol] + H2O [cytosol] + Molybdate [periplasm] => ADP [cytosol] + H+ [cytosol] + Molybdate [cytosol] + Phosphate [cytosol]
   Genes: SEED_fig_1060_9_peg_1216 or SEED_fig_1060_9_peg_3222 or (SEED_fig_1060_9_peg_451 and SEED_fig_1060_9_peg_452 and SEED_fig_1060_9_peg_453)

22. Nitrious oxide transport (diffusion)
   Nitrous oxide [periplasm] <=> Nitrous oxide [cytosol]
   Genes: none (spontaneous)

23. Sodium transport out via proton antiport (cytoplasm to periplasm)
   Sodium [cytosol] + H+ [periplasm] => H+ [cytosol] + Sodium [periplasm]
   Genes: SEED_fig_1060_9_peg_2628

24. Ammonia reversible transport (periplasm)
   Ammonium [periplasm] <=> Ammonium [cytosol]
   Genes: SEED_fig_1060_9_peg_2229 (can also be spontaneous)

25. Nickel transport via ABC system (uptake, periplasm), EC 3.6.3.24
   ATP [cytosol] + H2O [cytosol] + Nickel [periplasm] => ADP [cytosol] + H+ [cytosol] + Nickel [cytosol] + Phosphate [cytosol]
   Genes: SEED_fig_1060_9_peg_1042 or SEED_fig_1060_9_peg_3631 or (SEED_fig_1060_9_peg_1453 and SEED_fig_1060_9_peg_1808) or (SEED_fig_1060_9_peg_1806 and SEED_fig_1060_9_peg_1808) or (SEED_fig_1060_9_peg_1808 and SEED_fig_1060_9_peg_1865) or (SEED_fig_1060_9_peg_1453 and SEED_fig_1060_9_peg_146 and SEED_fig_1060_9_peg_1808) or (SEED_fig_1060_9_peg_1453 and SEED_fig_1060_9_peg_1808 and SEED_fig_1060_9_peg_1865)

26. Nitrate transport in via nitrite antiport (periplasm)
   Nitrite [cytosol] + Nitrate [periplasm] => Nitrate [cytosol] + Nitrite [periplasm]
   Genes: SEED_fig_1060_9_peg_185

27. O2 transport via diffusion (periplasm)
   O2 [periplasm] <=> O2 [cytosol]
   Genes: none (spontaneous)

28. Phosphate transport via ABC system (uptake, periplasm), EC 3.6.3.27
   ATP [cytosol] + H2O [cytosol] + Phosphate [periplasm] => ADP [cytosol] + H+ [cytosol] + 2 Phosphate [cytosol]
   Genes: SEED_fig_1060_9_peg_3886

29. Salmochelin S4 Fe III transport via ABC system periplasm
   ATP [cytosol] + H2O [cytosol] + Salmochelin-S4-Fe-III [periplasm] => ADP [cytosol] + H+ [cytosol] + Phosphate [cytosol] + Salmochelin-S4-Fe-III [cytosol]
   Genes: SEED_fig_1060_9_peg_1690

30. Salmochelin S4 Fe III reduction Fe III unloading
   Reduced riboflavin + 2 Salmochelin-S4-Fe-III => 2 Fe2+ + 2 H+ + Riboflavin + 2 Salmochelin-S4  (cytosol)

31. Salmochelin S4 transport secretion periplasm
   H+ [periplasm] + Salmochelin-S4 [periplasm] => H+ [cytosol] + Salmochelin-S4 [extracellular space]

32. Sulfate transport via ABC system (periplasm), EC 3.6.3.25
   ATP [cytosol] + H2O [cytosol] + Sulfate [periplasm] => ADP [cytosol] + H+ [cytosol] + Phosphate [cytosol] + Sulfate [cytosol]
   Genes: SEED_fig_1060_9_peg_1216 or SEED_fig_1060_9_peg_3222 or (SEED_fig_1060_9_peg_451 and SEED_fig_1060_9_peg_452 and SEED_fig_1060_9_peg_453)

33. Thiosulfate transport via ABC system (periplasm), EC 3.6.3.25
   ATP [cytosol] + H2O [cytosol] + Thiosulfate [periplasm] => ADP [cytosol] + H+ [cytosol] + Phosphate [cytosol] + Thiosulfate [cytosol]
   Genes: SEED_fig_1060_9_peg_1216 or SEED_fig_1060_9_peg_3222

34. Zinc (Zn+2) transport via ABC system (periplasm), EC 3.6.3.5
   ATP [cytosol] + H2O [cytosol] + Zinc [periplasm] => ADP [cytosol] + H+ [cytosol] + Phosphate [cytosol] + Zinc [cytosol]
   Genes: SEED_fig_1060_9_peg_1907 or SEED_fig_1060_9_peg_3594 or SEED_fig_1060_9_peg_3631 or (SEED_fig_1060_9_peg_1907 and SEED_fig_1060_9_peg_1908) or (SEED_fig_1060_9_peg_1906 and SEED_fig_1060_9_peg_1907 and SEED_fig_1060_9_peg_1908)

35. Potassium transport in via proton symport (periplasm)
   H+ [periplasm] + Potassium [periplasm] => H+ [cytosol] + Potassium [cytosol]
   Genes: SEED_fig_1060_9_peg_2219 or SEED_fig_1060_9_peg_2878 or SEED_fig_1060_9_peg_3833 or (SEED_fig_1060_9_peg_2218 and SEED_fig_1060_9_peg_2219) or (SEED_fig_1060_9_peg_2219 and SEED_fig_1060_9_peg_2878)

36. Potassium transport out via proton antiport (periplasm)
   Potassium [cytosol] + H+ [periplasm] => H+ [cytosol] + Potassium [periplasm]
   Genes: SEED_fig_1060_9_peg_2628 or SEED_fig_1060_9_peg_3773

37. Manganese (Mn+2) transport out via proton antiport (periplasm)
   Mn2+ [cytosol] + H+ [periplasm] => H+ [cytosol] + Mn2+ [periplasm]

38. Manganese Mn2 transport via ABC system periplasm, EC 3.6.3.35
   ATP [cytosol] + H2O [cytosol] + Mn2+ [periplasm] => ADP [cytosol] + H+ [cytosol] + Mn2+ [cytosol] + Phosphate [cytosol]
   Genes: SEED_fig_1060_9_peg_3631

Genes: SEED_fig_1060_9_peg_3122, SEED_fig_1060_9_peg_1213, SEED_fig_1060_9_peg_3631, SEED_fig_1060_9_peg_3178, SEED_fig_1060_9_peg_2216, SEED_fig_1060_9_peg_4643, SEED_fig_1060_9_peg_1216, SEED_fig_1060_9_peg_4434, SEED_fig_1060_9_peg_4437, SEED_fig_1060_9_peg_814, SEED_fig_1060_9_peg_2219, SEED_fig_1060_9_peg_2878, SEED_fig_1060_9_peg_3833, SEED_fig_1060_9_peg_2218, SEED_fig_1060_9_peg_2628, SEED_fig_1060_9_peg_3773, SEED_fig_1060_9_peg_3247, SEED_fig_1060_9_peg_3222, SEED_fig_1060_9_peg_451, SEED_fig_1060_9_peg_452, SEED_fig_1060_9_peg_453, SEED_fig_1060_9_peg_2229, SEED_fig_1060_9_peg_1042, SEED_fig_1060_9_peg_1453, SEED_fig_1060_9_peg_1808, SEED_fig_1060_9_peg_1806, SEED_fig_1060_9_peg_1865, SEED_fig_1060_9_peg_146, SEED_fig_1060_9_peg_185, SEED_fig_1060_9_peg_3886, SEED_fig_1060_9_peg_1690, SEED_fig_1060_9_peg_1907, SEED_fig_1060_9_peg_3594, SEED_fig_1060_9_peg_1908, SEED_fig_1060_9_peg_1906

Subsystem: Inorganic Ion Transport and Metabolism